Aminoacyl-tRNA biosynthesis - Streptococcus agalactiae COH1
KEGG pathway sagt00970
Organism: Streptococcus agalactiae COH1 (Prokaryotes > Bacteria > Bacilli > Streptococcus)
The steps and any description are KEGG's general ones. This genome's genes are matched to them by orthology.
Class: Genetic Information Processing > Translation

## Reactions
- L-Tyrosine => L-Tyrosyl-tRNA(Tyr). ATP + L-Tyrosine + tRNA(Tyr) <=> AMP + Diphosphate + L-Tyrosyl-tRNA(Tyr) (R02918, EC 6.1.1.1). Catalysed by tyrosyl-tRNA synthetase: GBSCOH1_0160.
- L-Alanine => L-Alanyl-tRNA. ATP + L-Alanine + tRNA(Ala) <=> AMP + Diphosphate + L-Alanyl-tRNA (R03038, EC 6.1.1.7). Catalysed by alanyl-tRNA synthetase: GBSCOH1_0736.
- L-Arginine => L-Arginyl-tRNA(Arg). ATP + L-Arginine + tRNA(Arg) <=> AMP + Diphosphate + L-Arginyl-tRNA(Arg) (R03646, EC 6.1.1.19). Catalysed by arginyl-tRNA synthetase: GBSCOH1_1903.
- L-Asparagine => L-Asparaginyl-tRNA(Asn). ATP + L-Asparagine + tRNA(Asn) <=> AMP + Diphosphate + L-Asparaginyl-tRNA(Asn) (R03648, EC 6.1.1.22). Catalysed by asparaginyl-tRNA synthetase: GBSCOH1_0512.
- L-Asparaginyl-tRNA(Asn) => L-Aspartyl-tRNA(Asn). L-Asparaginyl-tRNA(Asn) + L-Glutamate + Orthophosphate + ADP <=> L-Aspartyl-tRNA(Asn) + L-Glutamine + ATP + H2O (R04212, EC 6.3.5.6). Catalysed by aspartyl-tRNA(Asn)/glutamyl-tRNA(Gln) amidotransferase subunit A: GBSCOH1_1519; aspartyl-tRNA(Asn)/glutamyl-tRNA(Gln) amidotransferase subunit B: GBSCOH1_1518; aspartyl-tRNA(Asn)/glutamyl-tRNA(Gln) amidotransferase subunit C: GBSCOH1_1520.
- L-Cysteine => L-Cysteinyl-tRNA(Cys). ATP + L-Cysteine + tRNA(Cys) <=> AMP + Diphosphate + L-Cysteinyl-tRNA(Cys) (R03650, EC 6.1.1.16). Catalysed by cysteinyl-tRNA synthetase: GBSCOH1_0206.
- L-Glutamate => L-Glutamyl-tRNA(Gln). ATP + L-Glutamate + tRNA(Gln) <=> AMP + Diphosphate + L-Glutamyl-tRNA(Gln) (R03651, EC 6.1.1.24). Catalysed by nondiscriminating glutamyl-tRNA synthetase: GBSCOH1_0115.
- Glutaminyl-tRNA => L-Glutamyl-tRNA(Gln). Glutaminyl-tRNA + L-Glutamate + Orthophosphate + ADP <=> L-Glutamyl-tRNA(Gln) + L-Glutamine + ATP + H2O (R03905, EC 6.3.5.7). Catalysed by aspartyl-tRNA(Asn)/glutamyl-tRNA(Gln) amidotransferase subunit A: GBSCOH1_1519; aspartyl-tRNA(Asn)/glutamyl-tRNA(Gln) amidotransferase subunit B: GBSCOH1_1518; aspartyl-tRNA(Asn)/glutamyl-tRNA(Gln) amidotransferase subunit C: GBSCOH1_1520.
- Glycine => Glycyl-tRNA(Gly). ATP + Glycine + tRNA(Gly) <=> AMP + Diphosphate + Glycyl-tRNA(Gly) (R03654, EC 6.1.1.14). Catalysed by glycyl-tRNA synthetase alpha chain: GBSCOH1_0250; glycyl-tRNA synthetase beta chain: GBSCOH1_0252.
- L-Histidine => L-Histidyl-tRNA(His). ATP + L-Histidine + tRNA(His) <=> AMP + Diphosphate + L-Histidyl-tRNA(His) (R03655, EC 6.1.1.21). Catalysed by histidyl-tRNA synthetase: GBSCOH1_1908.
- L-Isoleucine => L-Isoleucyl-tRNA(Ile). ATP + L-Isoleucine + tRNA(Ile) <=> AMP + Diphosphate + L-Isoleucyl-tRNA(Ile) (R03656, EC 6.1.1.5). Catalysed by isoleucyl-tRNA synthetase: GBSCOH1_0469.
- L-Leucine => L-Leucyl-tRNA. ATP + L-Leucine + tRNA(Leu) <=> AMP + Diphosphate + L-Leucyl-tRNA (R03657, EC 6.1.1.4). Catalysed by leucyl-tRNA synthetase: GBSCOH1_1858.
- L-Lysine => L-Lysyl-tRNA. ATP + L-Lysine + tRNA(Lys) <=> AMP + Diphosphate + L-Lysyl-tRNA (R03658, EC 6.1.1.6). Catalysed by lysyl-tRNA synthetase, class II: GBSCOH1_0677.
- L-Methionine => L-Methionyl-tRNA. ATP + L-Methionine + tRNA(Met) <=> AMP + Diphosphate + L-Methionyl-tRNA (R03659, EC 6.1.1.10). Catalysed by methionyl-tRNA synthetase: GBSCOH1_1411.
- L-Methionyl-tRNA + 10-Formyltetrahydrofolate <=> Tetrahydrofolate + N-Formylmethionyl-tRNA (R03940, EC 2.1.2.9). Catalysed by methionyl-tRNA formyltransferase: GBSCOH1_0297.
- L-Phenylalanine => L-Phenylalanyl-tRNA(Phe). ATP + L-Phenylalanine + tRNA(Phe) <=> AMP + Diphosphate + L-Phenylalanyl-tRNA(Phe) (R03660, EC 6.1.1.20). Catalysed by phenylalanyl-tRNA synthetase alpha chain: GBSCOH1_0795; phenylalanyl-tRNA synthetase beta chain: GBSCOH1_0798.
- L-Proline => L-Prolyl-tRNA(Pro). ATP + L-Proline + tRNA(Pro) <=> AMP + Diphosphate + L-Prolyl-tRNA(Pro) (R03661, EC 6.1.1.15). Catalysed by prolyl-tRNA synthetase: GBSCOH1_1706.
- L-Serine => L-Seryl-tRNA(Ser). ATP + L-Serine + tRNA(Ser) <=> AMP + Diphosphate + L-Seryl-tRNA(Ser) (R03662, EC 6.1.1.11). Catalysed by seryl-tRNA synthetase: GBSCOH1_0336.
- L-Threonine => L-Threonyl-tRNA(Thr). ATP + L-Threonine + tRNA(Thr) <=> AMP + Diphosphate + L-Threonyl-tRNA(Thr) (R03663, EC 6.1.1.3). Catalysed by threonyl-tRNA synthetase: GBSCOH1_0638.
- L-Tryptophan => L-Tryptophanyl-tRNA(Trp). ATP + L-Tryptophan + tRNA(Trp) <=> AMP + Diphosphate + L-Tryptophanyl-tRNA(Trp) (R03664, EC 6.1.1.2). Catalysed by tryptophanyl-tRNA synthetase: GBSCOH1_1996.
- L-Valine => L-Valyl-tRNA(Val). ATP + L-Valine + tRNA(Val) <=> AMP + Diphosphate + L-Valyl-tRNA(Val) (R03665, EC 6.1.1.9). Catalysed by valyl-tRNA synthetase: GBSCOH1_0428.
- L-Aspartate => L-Aspartyl-tRNA(Asp). tRNA(Asp) + L-Aspartate + ATP <=> L-Aspartyl-tRNA(Asp) + Diphosphate + AMP (R05577, EC 6.1.1.12). Catalysed by aspartyl-tRNA synthetase: GBSCOH1_1907.
- L-Glutamate => L-Glutamyl-tRNA(Glu). tRNA(Glu) + L-Glutamate + ATP <=> L-Glutamyl-tRNA(Glu) + Diphosphate + AMP (R05578, EC 6.1.1.24). Catalysed by nondiscriminating glutamyl-tRNA synthetase: GBSCOH1_0115.
- L-Serine => L-Seryl-tRNA(Sec). ATP + L-Serine + tRNA(Sec) <=> AMP + Diphosphate + L-Seryl-tRNA(Sec) (R08218, EC 6.1.1.11). Catalysed by seryl-tRNA synthetase: GBSCOH1_0336.

## Other genes on the map
- tRNA-Ala-1: tRNA-Ala [K14218]
- tRNA-Ala-6: tRNA-Ala [K14218]
- tRNA-Ala-3: tRNA-Ala [K14218]
- tRNA-Ala-2: tRNA-Ala [K14218]
- tRNA-Ala-5: tRNA-Ala [K14218]
- tRNA-Ala-7: tRNA-Ala [K14218]
- tRNA-Ala-4: tRNA-Ala [K14218]
- tRNA-Arg-3: tRNA-Arg [K14219]
- tRNA-Arg-4: tRNA-Arg [K14219]
- tRNA-Arg-1: tRNA-Arg [K14219]
- tRNA-Arg-2: tRNA-Arg [K14219]
- tRNA-Asn-1: tRNA-Asn [K14220]
- tRNA-Asn-2: tRNA-Asn [K14220]
- tRNA-Asn-3: tRNA-Asn [K14220]
- tRNA-Asp-1: tRNA-Asp [K14221]
- tRNA-Asp-3: tRNA-Asp [K14221]
- tRNA-Asp-2: tRNA-Asp [K14221]
- tRNA-Cys: tRNA-Cys [K14222]
- tRNA-Gln-1: tRNA-Gln [K14223]
- tRNA-Gln-3: tRNA-Gln [K14223]
- tRNA-Gln-2: tRNA-Gln [K14223]
- tRNA-Gln-4: tRNA-Gln [K14223]
- tRNA-Glu-1: tRNA-Glu [K14224]
- tRNA-Glu-3: tRNA-Glu [K14224]
- tRNA-Glu-5: tRNA-Glu [K14224]
- tRNA-Glu-2: tRNA-Glu [K14224]
- tRNA-Glu-4: tRNA-Glu [K14224]
- tRNA-Gly-3: tRNA-Gly [K14225]
- tRNA-Gly-4: tRNA-Gly [K14225]
- tRNA-Gly-5: tRNA-Gly [K14225]
- tRNA-Gly-1: tRNA-Gly [K14225]
- tRNA-Gly-2: tRNA-Gly [K14225]
- tRNA-His-1: tRNA-His [K14226]
- tRNA-His-2: tRNA-His [K14226]
- tRNA-Ile-1: tRNA-Ile [K14227]
- tRNA-Ile-3: tRNA-Ile [K14227]
- tRNA-Ile-4: tRNA-Ile [K14227]
- tRNA-Ile-2: tRNA-Ile [K14227]
- tRNA-Leu-5: tRNA-Leu [K14228]
- tRNA-Leu-7: tRNA-Leu [K14228]
- tRNA-Leu-2: tRNA-Leu [K14228]
- tRNA-Leu-4: tRNA-Leu [K14228]
- tRNA-Leu-1: tRNA-Leu [K14228]
- tRNA-Leu-8: tRNA-Leu [K14228]
- tRNA-Leu-3: tRNA-Leu [K14228]
- tRNA-Leu-6: tRNA-Leu [K14228]
- tRNA-Lys-1: tRNA-Lys [K14229]
- tRNA-Lys-3: tRNA-Lys [K14229]
- tRNA-Lys-2: tRNA-Lys [K14229]
- tRNA-Lys-4: tRNA-Lys [K14229]
- tRNA-Met-3: tRNA-Met [K14230]
- tRNA-Met-5: tRNA-Met [K14230]
- tRNA-Met-4: tRNA-Met [K14230]
- tRNA-Met-2: tRNA-Met [K14230]
- tRNA-Met-1: tRNA-Met [K14230]
- tRNA-Phe-1: tRNA-Phe [K14231]
- tRNA-Phe-3: tRNA-Phe [K14231]
- tRNA-Phe-2: tRNA-Phe [K14231]
- tRNA-Pro-1: tRNA-Pro [K14232]
- tRNA-Pro-2: tRNA-Pro [K14232]
- tRNA-Ser-1: tRNA-Ser [K14233]
- tRNA-Ser-3: tRNA-Ser [K14233]
- tRNA-Ser-4: tRNA-Ser [K14233]
- tRNA-Ser-2: tRNA-Ser [K14233]
- tRNA-Ser-5: tRNA-Ser [K14233]
- tRNA-Thr-1: tRNA-Thr [K14234]
- tRNA-Thr-2: tRNA-Thr [K14234]
- tRNA-Thr-3: tRNA-Thr [K14234]
- tRNA-Thr-4: tRNA-Thr [K14234]
- tRNA-Trp-1: tRNA-Trp [K14235]
- tRNA-Trp-2: tRNA-Trp [K14235]
- tRNA-Tyr-1: tRNA-Tyr [K14236]
- tRNA-Tyr-2: tRNA-Tyr [K14236]
- tRNA-Tyr-3: tRNA-Tyr [K14236]
- tRNA-Val-1: tRNA-Val [K14237]
- tRNA-Val-2: tRNA-Val [K14237]
- tRNA-Val-5: tRNA-Val [K14237]
- tRNA-Val-3: tRNA-Val [K14237]
- tRNA-Val-4: tRNA-Val [K14237]
